Glycine, serine, alanine, and threonine metabolism in Bacteroides fluxus YIT 12057
Subsystem of AGORA 1.03 Bacteroides fluxus YIT 12057, a genome-scale metabolic model of Bacteroides fluxus YIT 12057. It holds 20 reactions and 20 genes.

reaction | equation | compartment | EC | gene rule | PMID
ASPKi: aspartate kinase, irreversible | L-aspartate(1-) + ATP => 4-Phospho-L-aspartate + ADP | cytosol | - | 763034.3.peg.1287 or 763034.3.peg.882 | -
ASAD: aspartate-semialdehyde dehydrogenase | L-Aspartate 4-semialdehyde + NADP+ + phosphate <=> 4-Phospho-L-aspartate + H+ + NADPH | cytosol | 1.2.1.11 | 763034.3.peg.3012 | -
CHOLSH: Choline sulfate sulfohydrolase | Choline sulfate + H2O => Choline + H+ + sulfate | cytosol | 3.1.6.6 | g.3281.peg.2705 | -
CHOLD: choline dehydrogenase | Choline + NAD+ => betaine aldehyde + H+ + NADH | cytosol | 1.1.1, 1.1.1.1 | g.3281.peg.1178 | -
GLYD: glycerate dehydrogenase | H+ + 3-hydroxypyruvate + NADH <=> D-glycerate + NAD+ | cytosol | - | g.3281.peg.2098 | -
HSDx: homoserine dehydrogenase (NADH) | L-homoserine + NAD+ <=> L-Aspartate 4-semialdehyde + H+ + NADH | cytosol | - | 763034.3.peg.1287 | -
HSDy: homoserine dehydrogenase (NADPH) | L-homoserine + NADP+ <=> L-Aspartate 4-semialdehyde + H+ + NADPH | cytosol | 1.1.1.3 | 763034.3.peg.1287 | -
HSK: homoserine kinase | ATP + L-homoserine => ADP + H+ + O-phosphonato-L-homoserine(2-) | cytosol | 2.7.1.39 | 763034.3.peg.1288 | -
THRS: Threonine Synthase | H2O + O-phosphonato-L-homoserine(2-) => phosphate + L-threonine | cytosol | 4.2.3.1 | 763034.3.peg.1289 | -
THRAi: Threonine aldolase | L-threonine => acetaldehyde + Glycine | cytosol | - | 763034.3.peg.109 | -
GCCa: glycine-cleavage complex | Glycine + H+ + Lipoylprotein => S-Aminomethyldihydrolipoylprotein + CO2 | cytosol | 1.4.4.2 | g.3281.peg.2631 | -
GCCb: glycine cleavage complex | S-Aminomethyldihydrolipoylprotein + 5,6,7,8-Tetrahydrofolate => Dihydrolipolprotein + 5,10-Methylenetetrahydrofolate + Ammonium | cytosol | 2.1.2.10 | (g.3281.peg.3432 and g.3281.peg.1386) or g.3281.peg.2583 | -
GCCc: glycine-cleavage complex | Dihydrolipolprotein + NAD+ => H+ + Lipoylprotein + NADH | cytosol | 1.8.1.4 | g.3281.peg.1885 or (g.3281.peg.2631 and g.3281.peg.1386) or (unknown gene and g.3281.peg.1386 and unknown gene) | -
GHMT2r: Glycine Hydroxymethyltransferase, Reversible | L-serine + 5,6,7,8-Tetrahydrofolate <=> Glycine + H2O + 5,10-Methylenetetrahydrofolate | cytosol | 2.1.2.1 | 763034.3.peg.2406 | -
GLYAT: glycine C-acetyltransferase | Acetyl-CoA + Glycine <=> L-2-amino-3-oxobutanoic acid + CoA | cytosol | 2.3.1.29, 2.3.1.37 | 763034.3.peg.885 | -
THRD: L-threonine dehydrogenase | NAD+ + L-threonine => L-2-amino-3-oxobutanoic acid + H+ + NADH | cytosol | 1.1.1.103 | 763034.3.peg.886 | -
THRD_L: L-Threonine Deaminase | L-threonine => 2-Oxobutanoate + Ammonium | cytosol | 4.3.1.19 | - | -
PGCDr: 3-Phospho-D-glycerateNAD+ 2-oxidoreductase | 3-Phospho-D-glycerate + NAD+ <=> 3-phosphonatooxypyruvate(3-) + H+ + NADH | cytosol | - | 763034.3.peg.3641 | -
PSERT: Phosphoserine Transaminase | 3-phosphonatooxypyruvate(3-) + L-glutamate(1-) => 2-Oxoglutarate + O-Phospho-L-serine | cytosol | 2.6.1.52 | 763034.3.peg.3640 | -
PSP_L: Phosphoserine Phosphatase (L-Serine) | H2O + O-Phospho-L-serine => phosphate + L-serine | cytosol | 3.1.3.3 | 763034.3.peg.2119 | -